Exchange and demand reactions in Subdoligranulum variabile DSM 15176
Subsystem of Subdoligranulum_variabile_DSM_15176_fna_assembly_RAST_fbamodel_SEED_model (hzauzqy/Exogenous-Nutrients), a genome-scale metabolic model of Subdoligranulum variabile DSM 15176. It holds 96 reactions.

Boundary reactions, extracellular_0, both ways: H+; Fumarate; Galactose; Succinate; L-methionine R-oxide; Pb; Salicin; L-Proline; Na+; Cd2+; Cbl; GLUM; D-Fructose; Glycerol-3-phosphate; Cu2+; L-Leucine; D-Mannitol; chromate; NH3; Maltose; K+; Nicotinamide ribonucleotide; Phosphate; L-Methionine; Zn2+; Sucrose; Melibiose; Dulcose; Spermidine; D-Methionine; N-Acetyl-D-glucosamine; L-Alanine; Gly-Cys; Ursin; Putrescine; XAN; Riboflavin; L-Arabinose; Amylotriose; Sorbitol; D-Alanine; Glycine; Mg; D-Mannose; Fe2+; fe3; Co2+; L-Methionine S-oxide; Hg2+; D-Glucose; TRHL; Maltohexaose; L-Isoleucine; BIOT; O2; Vitamin B12; Uracil; L-Glutamine; L-Valine; Methanol; Calomide; Enterobactin; Fe-enterochlin; CO2; Methane; H2; H2O; L-Asparagine; Niacin; L-Phenylalanine; Thiamin; L-Serine; Pyridoxal; L-Histidine; L-Tryptophan; L-Aspartate; L-Tyrosine; PAN; L-Cysteine; L-Glutamate; L-Arginine; L-Lysine; Heme; L-Threonine; Folate; S-Adenosyl-L-methionine; 5-Aminolevulinate; Sulfate; Ca2+; 1,2-Diacyl-sn-glycerol dioctadecanoyl; Cl-; Mn2+; 4-Hydroxybenzoate; TTP.

Boundary reactions, cytosol_0, both ways: 4-5-dihydroxy-2-3-pentanedione; Biomass.